One subsystem of Flavobacterium_johnsonia_johnsoniae_UW101_SEED_model (yw595/SEED), a genome-scale metabolic model of Flavobacterium johnsoniae UW101: 6 reactions and 6 genes.

reaction | equation | compartment | EC | gene rule | PMID
ATP:thiamin pyrophosphotransferase | ATP + Thiamin ⇌ AMP + TPP | cytosol | 2.7.6.2 | peg.2165 | -
ATP:thiamin-phosphate phosphotransferase | ATP + Thiamine phosphate ⇌ ADP + TPP | cytosol | 2.7.4.16 | peg.787 | -
4-amino-5-hydroxymethyl-2-methylpyrimidine synthetase | H2O + AIR ⇌ 0.5 O2 + Phosphate + 2 H+ + Glycolaldehyde + Toxopyrimidine | cytosol | - | peg.1597 | -
ATP:4-amino-5-hydroxymethyl-2-methylpyrimidine 5-phosphotransferase | ATP + Toxopyrimidine ⇌ ADP + 4-Amino-5-phosphomethyl-2-methylpyrimidine | cytosol | 2.7.1.49 | peg.1595 | -
ATP:4-amino-2-methyl-5-phosphomethylpyrimidine phosphotransferase | ATP + 4-Amino-5-phosphomethyl-2-methylpyrimidine ⇌ ADP + 4-Amino-2-methyl-5-diphosphomethylpyrimidine | cytosol | 2.7.4.7 | peg.1595 | -
2-Methyl-4-amino-5-hydroxymethylpyrimidine-diphosphate:4-methyl-5- | H+ + 4-Methyl-5--2-phosphoethyl-thiazole + 4-Amino-2-methyl-5-diphosphomethylpyrimidine ⇌ PPi + Thiamine phosphate | cytosol | 2.5.1.3 | peg.1594 and peg.1596 | -

Subsystem: Thiamin biosynthesis